One subsystem of AGORA2 Escherichia coli PA15, a genome-scale metabolic model of Escherichia coli PA15, version 2.01: 20 reactions and 22 genes.

- 5 Methyltetrahydropteroyltri L glutamate + S-Adenosyl-L-homocysteine + H+ <=> S-Adenosyl-L-methionine + Tetrahydropteroyltri L glutamate in the cytosol. Methyltransferase (EC 2.1.1.-), encoded by ECPA15_RS26545.
- S-Adenosyl-L-homocysteine + H2O <=> Adenine + S-Ribosyl-L-homocysteine in the cytosol. S-adenosylhomocysteine nucleosidase reversible (EC 3.2.2.9), encoded by ECPA15_RS01990 and ECPA15_RS01990.
- S-Ribosyl-L-homocysteine => 4,5-dihydroxy-2,3-pentanedione + L-homocysteine in the cytosol. S-ribosylhomocysteine cleavage enzyme (EC 4.4.1.21), encoded by ECPA15_RS20080.
- L-homocysteine + L-serine => L-cystathionine + H2O in the cytosol. Cystathionine Beta-Synthase (EC 4.2.1.22), encoded by 1005496.3.3380_5.peg or 1005496.3.3387_7.peg.
- L-cystathionine + H2O => L-homocysteine + Ammonium + Pyruvate in the cytosol. cystathionine b-lyase (EC 4.4.1.8), encoded by ECPA15_RS21895.
- 5-Methyltetrahydrofolate + L-homocysteine => H+ + L-methionine + 5,6,7,8-Tetrahydrofolate in the cytosol. Methionine Synthase (EC 2.1.1.13), encoded by 1005496.3.5083.peg.
- ATP + H2O + L-methionine => S-Adenosyl-L-methionine + phosphate + Diphosphate in the cytosol. Methionine Adenosyltransferase (EC 2.5.1.6), encoded by ECPA15_RS21525.
- L-Methionine Sulfoxide + Reduced thioredoxin <=> H2O + L-methionine + Oxidized thioredoxin in the cytosol. L-methionine-S-oxide reductase, reversible (EC 1.8.4.13, 1.8.4.14), encoded by ECPA15_RS28640.
- O-Acetyl-L-serine + Reduced thioredoxin + thiosulfate(2-) <=> Acetate + L-cysteine + H+ + Sulfite + Oxidized thioredoxin in the cytosol. cysteine synthase (Thiosulfate) (EC 2.5.1.47), encoded by ECPA15_RS18765.
- L-cysteine + H2O => Hydrogen sulfide + Ammonium + Pyruvate in the cytosol. Cysteine Desulfhydrase (EC 4.4.1.1), encoded by ECPA15_RS21895.
- O-Acetyl-L-serine + Hydrogen sulfide => Acetate + L-cysteine + H+ in the cytosol. cysteine synthase (EC 2.5.1.47), encoded by 1005496.3.3380_5.peg or 1005496.3.3387_7.peg.
- O-Acetyl-L-homoserine + L-cysteine => Acetate + L-cystathionine + H+ in the cytosol. O-Acetyl-L-homoserine succinate-lyase (adding cysteine) (EC 2.5.1.48), encoded by 1005496.3.5012.peg.
- L-cysteine + O-Succinyl-L-homoserine <=> L-cystathionine + H+ + Succinate in the cytosol. O-succinylhomoserine lyase reversible (EC 4.2.99.9), encoded by ECPA15_RS27160.
- H2O + O-Succinyl-L-homoserine <=> 2-Oxobutanoate + H+ + Ammonium + Succinate in the cytosol. O-succinylhomoserine lyase (elimination), reversible (EC 4.2.99.9), encoded by ECPA15_RS27160.
- 5 Methyltetrahydropteroyltri L glutamate + L-homocysteine => L-methionine + Tetrahydropteroyltri L glutamate in the cytosol. 5 methyltetrahydropteroyltriglutamate homocysteine S methyltransferase (EC 2.1.1.14), encoded by 1005496.3.4893_18.peg.
- L-homoserine + Succinyl-CoA => CoA + O-Succinyl-L-homoserine in the cytosol. homoserine O-succinyltransferase (EC 2.3.1.46), encoded by 1005496.3.5077.peg.
- Phosphoadenosine phosphosulfate + Reduced thioredoxin => 2 H+ + adenosine 3,5-bismonophosphate(4-) + Sulfite + Oxidized thioredoxin in the cytosol. RE3009C, encoded by ECPA15_RS20465 and unknown gene.
- Acetyl-CoA + L-serine => O-Acetyl-L-serine + CoA in the cytosol. Serine acetyltransferase (EC 2.3.1.30), encoded by 1005496.3.2655_1.peg or 1005496.3.4630_1.peg or 1005496.3.592_4.peg.
- 2-keto-4-methylthiobutyrate + L-glutamate => 2-Oxoglutarate + L-methionine in the cytosol. 2-keto-4-methylthiobutyrate transamination (EC 2.6.1.5, 2.6.1.57), encoded by ECPA15_RS04525.
- L-serine => Ammonium + Pyruvate in the cytosol. L-Serine Ammonia-Lyase Ec:4.3.1.17, encoded by (ECPA15_RS14210 or ECPA15_RS22420 or ECPA15_RS20665) and (ECPA15_RS14210 or ECPA15_RS20665 or ECPA15_RS22420).

Genes: ECPA15_RS26545, ECPA15_RS01990, ECPA15_RS21895, 1005496.3.3380_5.peg, 1005496.3.3387_7.peg, ECPA15_RS18765, 1005496.3.5077.peg, ECPA15_RS21525, 1005496.3.5012.peg, 1005496.3.5083.peg, ECPA15_RS28640, 1005496.3.4893_18.peg, ECPA15_RS20465, ECPA15_RS20080, 1005496.3.2655_1.peg, 1005496.3.4630_1.peg, 1005496.3.592_4.peg, ECPA15_RS27160, ECPA15_RS04525, ECPA15_RS14210, ECPA15_RS22420, ECPA15_RS20665

Subsystem: Methionine and cysteine metabolism